Zeatin biosynthesis in Oligotropha carboxidovorans (strain OM4)
Subsystem of Path2Models BMID000000142538, a genome-scale metabolic model of Oligotropha carboxidovorans (strain OM4). It holds 1 reaction and 1 gene.
The model assigns no subsystems; reactions are grouped by the KEGG pathway of their KEGG reaction, so a group may be only a fragment of its pathway. Arrows are two-way because the pipeline did not curate directions.

reaction | equation | compartment | EC | gene rule | PMID
MNXR59223_i: delta2-isopentenyl-diphosphate:tRNA isopentenyltransferase | Dimethylallyl diphosphate + polynucleotide ⇌ diphosphate(3-) + tRNA containing 6-isopentenyladenosine | intracellular | 2.5.1.75, 2.5.1.8 | OCA4_c26880 | -